D-Arginine and D-ornithine metabolism in Geobacillus sp. (strain Y412MC61)
Subsystem of Path2Models BMID000000141222, a genome-scale metabolic model of Geobacillus sp. (strain Y412MC61). It holds 3 reactions and 1 gene.
The model assigns no subsystems; reactions are grouped by the KEGG pathway of their KEGG reaction, so a group may be only a fragment of its pathway. Arrows are two-way because the pipeline did not curate directions.

1. D-Arginine:2-oxoglutarate aminotransferase, EC 2.6.1.21
   D-argininium(1+) + a 2-oxocarboxylate <=> 5-guanidino-2-oxopentanoate + a D-amino acid  (intracellular)
   Genes: GYMC61_1476

2. D-Ornithine:2-oxoglutarate aminotransferase, EC 2.6.1.21
   D-ornithinium(1+) + a 2-oxocarboxylate <=> 5-amino-2-oxopentanoic acid zwitterion + a D-amino acid  (intracellular)
   Genes: GYMC61_1476

3. D-Ornithine:oxygen oxidoreductase (deaminating), EC 1.4.3.3
   NH4(+) + 5-amino-2-oxopentanoic acid zwitterion + hydrogen peroxide <=> D-ornithinium(1+) + H2O + dioxygen  (intracellular)
   Genes: GYMC61_1476